Phosphonate and phosphinate metabolism in Companilactobacillus heilongjiangensis
Subsystem of Lactobacillus heilongjiangensis DSM 28069 (Tjmoutinho/Lactobacillus), a genome-scale metabolic model of Companilactobacillus heilongjiangensis. It holds 3 reactions and 4 genes.
The model file names no subsystems; reactions are grouped by the subsystem or pathway that their identifiers have in BiGG, VMH, KEGG or MetaCyc, so a group may be only a fragment of its pathway.

- CTP + Ciliatine ⇌ PPi + H+ + CMPciliatine in the cytosol. CTP:ethanolamine-phosphate cytidylyltransferase (EC 2.7.7.14), encoded by 1074467_._3_._peg_._1420 or 1074467_._3_._peg_._655.
- Pyruvate + Ciliatine ⇌ L-Alanine + Phosphonoacetaldehyde in the cytosol. (2-Aminoethyl)phosphonate:pyruvate aminotransferase (EC 2.6.1.37), encoded by 1074467_._3_._peg_._84.
- H2O + Phosphonoacetaldehyde → Phosphate + H+ + Acetaldehyde in the cytosol. 2-Phosphonoacetaldehyde phosphonohydrolase (EC 3.11.1.1), encoded by 1074467_._3_._peg_._85.